KBase model GCF_000175215.2: Alanine, aspartate and glutamate metabolism
Organism: Asticcacaulis excentricus CB 48
14 reactions and 18 genes.
The model file names no subsystems; reactions are grouped by the subsystem or pathway that their identifiers have in BiGG, VMH, KEGG or MetaCyc, so a group may be only a fragment of its pathway.

1. Succinate-semialdehyde:NADP+ oxidoreductase (rxn00509_c0), EC 1.2.1.16, 1.2.1.79
   H2O + NADP + 4-Oxobutanoate -> NADPH + Succinate + 2 H+  (cytosol)
   Genes: ASTEX_RS08905

2. L-Aspartic acid:oxygen oxidoreductase (deaminating) (rxn00262_c0), EC 1.4.3.16, 1.4.3.2
   H2O + O2 + L-Aspartate -> NH3 + H2O2 + Oxaloacetate  (cytosol)
   Genes: ASTEX_RS04240

3. L-Aspartate:2-oxoglutarate aminotransferase (rxn00260_c0), EC 2.6.1.1
   2-Oxoglutarate + L-Aspartate <-> L-Glutamate + Oxaloacetate  (cytosol)
   Genes: ASTEX_RS16365 and ASTEX_RS06470 and ASTEX_RS04275 and ASTEX_RS00990

4. L-glutamine:D-fructose-6-phosphate isomerase (deaminating) (rxn00555_c0), EC 2.6.1.16
   L-Glutamine + D-fructose-6-phosphate <-> L-Glutamate + D-Glucosamine phosphate  (cytosol)
   Genes: ASTEX_RS00445

5. (S)-1-pyrroline-5-carboxylate:NAD+ oxidoreductase (rxn00503_c0), EC 1.5.1.12
   2 H2O + NAD + 1-Pyrroline-5-carboxylate <-> NADH + L-Glutamate + H+  (cytosol)
   Genes: ASTEX_RS06510

6. L-Glutamate:NAD+ oxidoreductase (deaminating) (rxn00182_c0), EC 1.4.1.2, 1.4.1.3, 1.4.1.4
   H2O + NAD + L-Glutamate <-> NADH + NH3 + 2-Oxoglutarate + H+  (cytosol)
   Genes: ASTEX_RS00770

7. L-Glutamate:NADP+ oxidoreductase (transaminating) (rxn00085_c0), EC 1.4.1.13
   NADP + 2 L-Glutamate <-> NADPH + 2-Oxoglutarate + L-Glutamine + H+  (cytosol)
   Genes: ASTEX_RS10390 and ASTEX_RS10385

8. L-Glutamine amidohydrolase (rxn00189_c0), EC 3.5.1.2, 3.5.1.38, 6.3.5.4
   H2O + L-Glutamine -> NH3 + L-Glutamate  (cytosol)
   Genes: ASTEX_RS04895 or ASTEX_RS11380

9. L-Glutamate:ammonia ligase (ADP-forming) (rxn00187_c0), EC 6.3.1.2
   ATP + NH3 + L-Glutamate -> ADP + Phosphate + L-Glutamine + H+  (cytosol)
   Genes: ASTEX_RS13760

10. L-Alanine:glyoxylate aminotransferase (rxn00272_c0), EC 2.6.1.44
   L-Alanine + Glyoxalate <-> Pyruvate + Glycine  (cytosol)
   Genes: ASTEX_RS12500

11. L-Alanine:NAD+ oxidoreductase (deaminating) (rxn00278_c0), EC 1.4.1.1
   H2O + NAD + L-Alanine <-> NADH + NH3 + Pyruvate + H+  (cytosol)
   Genes: ASTEX_RS08990

12. L-Citrulline:L-aspartate ligase (AMP-forming) (rxn01434_c0), EC 6.3.4.5
   ATP + L-Aspartate + Citrulline <-> PPi + AMP + 2 H+ + L-Argininosuccinate  (cytosol)
   Genes: ASTEX_RS00035

13. 2-(Nomega-L-arginino)succinate arginine-lyase (fumarate-forming) (rxn00802_c0), EC 4.3.2.1
   L-Argininosuccinate <-> L-Arginine + Fumarate  (cytosol)
   Genes: ASTEX_RS02475

14. L-Aspartate:ammonia ligase (AMP-forming) (rxn00340_c0), EC 6.3.1.1, 6.3.5.4
   ATP + NH3 + L-Aspartate -> PPi + AMP + 2 H+ + L-Asparagine  (cytosol)